One subsystem of AGORA2 Salmonella enterica subsp enterica serovar Saintpaul str SARA23, a genome-scale metabolic model of Salmonella enterica subsp enterica serovar Saintpaul str SARA23, version 2.01: 23 reactions and 22 genes.

- 2 ATP + L-glutamine + H2O + Bicarbonate → 2 ADP + Carbamoyl phosphate + L-glutamate + 2 H+ + phosphate in the cytosol. Carbamoyl-Phosphate Synthase (Glutamine-Hydrolysing) (EC 6.3.5.5), encoded by 439846.4.550_4.peg or 439846.4.551_1.peg.
- L-aspartate + Carbamoyl phosphate → N-Carbamoyl-L-aspartate + H+ + phosphate in the cytosol. aspartate carbamoyltransferase (EC 2.1.3.2), encoded by 439846.4.331_5.peg.
- (S)-dihydroorotate + H2O ⇌ N-Carbamoyl-L-aspartate + H+ in the cytosol. Dihydroorotase (EC 3.5.2.3), encoded by 439846.4.1582_6.peg.
- ATP + L-glutamine + H2O + UTP → ADP + CTP + L-glutamate + 2 H+ + phosphate in the cytosol. CTP Synthase (Glutamine) (EC 6.3.4.2), encoded by 439846.4.3417_19.peg.
- (S)-dihydroorotate + Ubiquinone-8 → Orotate + Ubiquinol-8 in the cytosol. dihydoorotic acid dehydrogenase (quinone8) (EC 1.3.5.2), encoded by 439846.4.1473_12.peg.
- Orotate + 5-Phospho-alpha-D-ribose 1-diphosphate → Orotidine 5-phosphate + Diphosphate in the cytosol. Orotidine-5-phosphate pyrophosphate phosphoribosyltransferase (EC 2.4.2.10), encoded by 439846.4.4235_13.peg.
- H+ + Orotidine 5-phosphate → CO2 + UMP in the cytosol. Orotidine-5-Phosphate Decarboxylase (EC 4.1.1.23), encoded by 439846.4.2218_14.peg.
- (S)-dihydroorotate + Menaquinone 8 → Menaquinol 8 + Orotate in the cytosol. dihydroorotic acid (menaquinone-8) (EC 1.3.5.2), encoded by 439846.4.1473_12.peg.
- ATP + Uridine → ADP + H+ + UMP in the cytosol. Uridine Kinase (ATP:Uridine) (EC 2.7.1.213, 2.7.1.48), encoded by SESPA_RS18795 or WP_000132082.1 or (WP_000806789.1 or SESPA_RS22340).
- Cytidine + dCTP → CMP + dCDP + H+ in the cytosol. cytidine kinase (dCTP:Cytidine) (EC 2.7.1.48), encoded by SESPA_RS18795 or (WP_000806789.1 or SESPA_RS22340).
- Cytidine + dUTP → CMP + dUDP + H+ in the cytosol. cytidine kinase (dUTP:Cytidine) (EC 2.7.1.48), encoded by SESPA_RS18795 or (SESPA_RS22340 or WP_000806789.1).
- Cytidine + dATP → CMP + dADP + H+ in the cytosol. cytidine kinase (dATP:Cytidine) (EC 2.7.1.48), encoded by SESPA_RS18795 or (SESPA_RS22340 or WP_000806789.1).
- Cytidine + dGTP → CMP + dGDP + H+ in the cytosol. cytidine kinase (dGTP:Cytidine) (EC 2.7.1.48), encoded by SESPA_RS18795 or (WP_000806789.1 or SESPA_RS22340).
- Cytidine + dTTP → CMP + dTDP + H+ in the cytosol. cytidine kinase (dTTP:Cytidine) (EC 2.7.1.48), encoded by SESPA_RS18795 or (SESPA_RS22340 or WP_000806789.1).
- GTP + Uridine → GDP + H+ + UMP in the cytosol. uridine kinase (GTP:Uridine) (EC 2.7.1.48), encoded by SESPA_RS18795 or WP_000132082.1 or (SESPA_RS22340 or WP_000806789.1).
- ITP(3-) + Uridine → H+ + IDP(3-) + UMP in the cytosol. uridine kinase (ITP:Uridine) (EC 2.7.1.48), encoded by SESPA_RS18795 or WP_000132082.1 or (WP_000806789.1 or SESPA_RS22340).
- Uridine + UTP → H+ + UDP + UMP in the cytosol. uridine kinase (UTP:Uridine) (EC 2.7.1.48), encoded by SESPA_RS18795 or (WP_000806789.1 or SESPA_RS22340).
- dCTP + Uridine → dCDP + H+ + UMP in the cytosol. uridine kinase (dCTP:Uridine) (EC 2.7.1.48), encoded by SESPA_RS18795 or (SESPA_RS22340 or WP_000806789.1).
- dUTP + Uridine → dUDP + H+ + UMP in the cytosol. uridine kinase (dUTP:Uridine) (EC 2.7.1.48), encoded by SESPA_RS18795 or (WP_000806789.1 or SESPA_RS22340).
- dATP + Uridine → dADP + H+ + UMP in the cytosol. uridine kinase (dATP:Uridine) (EC 2.7.1.48), encoded by SESPA_RS18795 or (SESPA_RS22340 or WP_000806789.1).
- dGTP + Uridine → dGDP + H+ + UMP in the cytosol. uridine kinase (dGTP:Uridine) (EC 2.7.1.48), encoded by SESPA_RS18795 or (WP_000806789.1 or SESPA_RS22340).
- dTTP + Uridine → dTDP + H+ + UMP in the cytosol. uridine kinase (dTTP:Uridine) (EC 2.7.1.48), encoded by SESPA_RS18795 or (WP_000806789.1 or SESPA_RS22340).
- alpha-D-Ribose 5-phosphate + uracil ⇌ H2O + Pseudouridine 5-phosphate in the cytosol. yUMP synthetase (EC 4.2.1.70), encoded by (SESPA_RS19950 and SESPA_RS23800) or (SESPA_RS19260 and (SESPA_RS14180 or WP_000846319.1) and SESPA_RS14430 and SESPA_RS16900 and SESPA_RS09420 and (SESPA_RS21080 or WP_000079130.1)).

Subsystem: Pyrimidine synthesis